Pathway: Metabolic pathways - Persephonella marina (part 4 of 5)
KEGG pathway pmx01100
Organism: Persephonella marina (Prokaryotes > Bacteria > Aquificota > Persephonella)
The steps and any description are KEGG's general ones. This genome's genes are matched to them by orthology.

Isoleucine biosynthesis, pyruvate => 2-oxobutanoate (module M00535, partly present)
(4) D-erythro-3-Methylmalate <=> 2-Oxobutanoate. 2-Oxobutanoate + CO2 + NADH + H+ <=> D-erythro-3-Methylmalate + NAD+ (R00994, EC 1.1.1.85). Catalysed by 3-isopropylmalate dehydrogenase: leuB.

Thiamine salvage pathway, HMP/HET => TMP (module M00899, partly present)
(1) 5-(2-Hydroxyethyl)-4-methylthiazole <=> 4-Methyl-5-(2-phosphooxyethyl)thiazole. Reaction R04448. No gene is listed for this step.
(2) New starting compound: 4-Amino-5-hydroxymethyl-2-methylpyrimidine <=> 4-Amino-2-methyl-5-(phosphooxymethyl)pyrimidine. ATP + 4-Amino-5-hydroxymethyl-2-methylpyrimidine <=> ADP + 4-Amino-2-methyl-5-(phosphooxymethyl)pyrimidine (R03471, EC 2.7.1.49). Catalysed by hydroxymethylpyrimidine/phosphomethylpyrimidine kinase: thiD.
(3) 4-Amino-2-methyl-5-(phosphooxymethyl)pyrimidine <=> 4-Amino-5-hydroxymethyl-2-methylpyrimidine diphosphate. Reaction R04509 (thiD), as in step 7 of module M00895.
(4) 4-Amino-5-hydroxymethyl-2-methylpyrimidine diphosphate + 4-Methyl-5-(2-phosphooxyethyl)thiazole <=> Thiamin monophosphate. 4-Amino-5-hydroxymethyl-2-methylpyrimidine diphosphate + 4-Methyl-5-(2-phosphooxyethyl)thiazole <=> Diphosphate + Thiamin monophosphate (R03223, EC 2.5.1.3). Catalysed by thiamine-phosphate pyrophosphorylase: PERMA_1123, thiE.

Serine biosynthesis, glycerate-3P => serine (module M00020, partly present)
(1) 3-Phospho-D-glycerate <=> 3-Phosphonooxypyruvate. 3-Phospho-D-glycerate + NAD+ <=> 3-Phosphonooxypyruvate + NADH + H+ (R01513, EC 1.1.1.95). Catalysed by D-3-phosphoglycerate dehydrogenase / 2-oxoglutarate reductase: serA (PERMA_0333).
(2) 3-Phosphonooxypyruvate <=> O-Phospho-L-serine. Reaction R04173. No gene is listed for this step.
(3) O-Phospho-L-serine <=> L-Serine. O-Phospho-L-serine + H2O <=> L-Serine + Orthophosphate (R00582, EC 3.1.3.3). Catalysed by phosphoserine phosphatase: PERMA_0343, PERMA_1158.

Galactose degradation, Leloir pathway, galactose => alpha-D-glucose-1P (module M00632, partly present)
(1) D-Galactose <=> alpha-D-Galactose. Reaction R10619. No gene is listed for this step.
(2) alpha-D-Galactose <=> alpha-D-Galactose 1-phosphate. Reaction R01092. No gene is listed for this step.
(3) alpha-D-Galactose 1-phosphate + UDP-glucose <=> UDP-alpha-D-galactose + D-Glucose 1-phosphate. UDP-glucose + alpha-D-Galactose 1-phosphate <=> D-Glucose 1-phosphate + UDP-alpha-D-galactose (R00955, EC 2.7.7.12). Catalysed by UDPglucose--hexose-1-phosphate uridylyltransferase: galT (PERMA_1708).
(4) UDP-alpha-D-galactose <=> UDP-glucose. UDP-glucose <=> UDP-alpha-D-galactose (R00291, EC 5.1.3.2). Catalysed by UDP-glucose 4-epimerase: galE (PERMA_2007).

Guanine ribonucleotide degradation, GMP => Urate (module M00959, partly present)
(1) GMP <=> Guanosine. GMP + H2O <=> Guanosine + Orthophosphate (R01227, EC 3.1.3.5). Catalysed by 5'/3'-nucleotidase: surE.
(2) Guanosine <=> Guanine. Guanosine + Orthophosphate <=> Guanine + alpha-D-Ribose 1-phosphate (R02147, EC 2.4.2.1). Catalysed by purine-nucleoside/S-methyl-5'-thioadenosine phosphorylase / adenosine deaminase: PERMA_1847.
(3) Guanine <=> Xanthine. Reaction R01676. No gene is listed for this step.
(4) Xanthine <=> Urate. Reaction R02103 or R02107. No gene is listed for this step.

GDP-DDmanHep biosynthesis, sedoheptulose-7P => GDP-DDmanHep (module M01028, partly present)
(1) Sedoheptulose 7-phosphate <=> D-glycero-alpha-D-manno-Heptose 7-phosphate (R09769, EC 5.3.1.28). Catalysed by D-sedoheptulose 7-phosphate isomerase: gmhA.
(2) D-glycero-alpha-D-manno-Heptose 7-phosphate <=> D-glycero-alpha-D-manno-Heptose 1,7-bisphosphate. Reaction R09770. No gene is listed for this step.
(3) D-glycero-alpha-D-manno-Heptose 1,7-bisphosphate <=> D-glycero-alpha-D-manno-Heptose 1-phosphate. D-glycero-alpha-D-manno-Heptose 1,7-bisphosphate + H2O <=> D-glycero-alpha-D-manno-Heptose 1-phosphate + Orthophosphate (R09771, EC 3.1.3.83). Catalysed by D-glycero-D-manno-heptose 1,7-bisphosphate phosphatase: PERMA_0686.
(4) D-glycero-alpha-D-manno-Heptose 1-phosphate <=> GDP-D-glycero-alpha-D-manno-heptose. Reaction R09772. No gene is listed for this step.

Further reactions
  2-Hydroxymuconate <=> gamma-Oxalocrotonate (R03966, EC 5.3.2.6). Catalysed by 4-oxalocrotonate tautomerase: PERMA_0336.
  2-Hydroxy-5-methyl-cis,cis-muconate <=> 2-Oxo-5-methyl-cis-muconate (R05389, EC 5.3.2.6). Catalysed by 4-oxalocrotonate tautomerase: PERMA_0336.
  2-Oxoglutarate <=> L-Glutamate. L-Glutamate + NADP+ + H2O <=> 2-Oxoglutarate + Ammonia + NADPH + H+ (R00248, EC 1.4.1.13). Catalysed by glutamate synthase (NADPH) small chain: gltA (PERMA_0627).
  6-(Hydroxymethyl)-7,8-dihydropterin <=> 6-Hydroxymethyl-7,8-dihydropterin diphosphate. ATP + 6-(Hydroxymethyl)-7,8-dihydropterin <=> AMP + 6-Hydroxymethyl-7,8-dihydropterin diphosphate (R03503, EC 2.7.6.3). Catalysed by 2-amino-4-hydroxy-6-hydroxymethyldihydropteridine diphosphokinase: folK (PERMA_2015).
  6-(Hydroxymethyl)-7,8-dihydropterin <=> Dihydropteroate. 6-(Hydroxymethyl)-7,8-dihydropterin + 4-Aminobenzoate <=> Dihydropteroate + H2O (R03066, EC 2.5.1.15). Catalysed by dihydropteroate synthase: folP (PERMA_1675).
  6-Hydroxymethyl-7,8-dihydropterin diphosphate <=> Dihydropteroate. 6-Hydroxymethyl-7,8-dihydropterin diphosphate + 4-Aminobenzoate <=> Diphosphate + Dihydropteroate (R03067, EC 2.5.1.15). Catalysed by dihydropteroate synthase: folP.
  Dihydropteroate <=> Dihydrofolate. ATP + Dihydropteroate + L-Glutamate <=> ADP + Orthophosphate + Dihydrofolate (R02237, EC 6.3.2.12, 6.3.2.17). Catalysed by dihydrofolate synthase / folylpolyglutamate synthase: PERMA_0632.
  trans-Anhydromevalonate 5-phosphate <=> Isopentenyl phosphate. trans-Anhydromevalonate 5-phosphate <=> Isopentenyl phosphate + CO2 (R12895, EC 4.1.1.126). Catalysed by flavin prenyltransferase: PERMA_0863.
  D-Glycerate <=> 2-Phospho-D-glycerate. D-Glycerate + ATP <=> 2-Phospho-D-glycerate + ADP (R08572, EC 2.7.1.165). Catalysed by glycerate 2-kinase: PERMA_1579.
  alpha-D-Glucose 6-phosphate <=> beta-D-Glucose 6-phosphate (R02739, EC 5.3.1.9). Catalysed by glucose-6-phosphate isomerase: pgi.
  2-Phosphoglycolate <=> Glycolate. 2-Phosphoglycolate + H2O <=> Glycolate + Orthophosphate (R01334, EC 3.1.3.18). Catalysed by phosphoglycolate phosphatase: PERMA_1639.
  Glycolate + Oxygen <=> Glyoxylate + Hydrogen peroxide (R00475, EC 1.1.3.15). Catalysed by glycolate dehydrogenase FAD-linked subunit: PERMA_1763; glycolate dehydrogenase iron-sulfur subunit: PERMA_0921.
  Glycine <=> Ammonia. Glycine + Tetrahydrofolate + NAD+ <=> 5,10-Methylenetetrahydrofolate + Ammonia + CO2 + NADH + H+ (R01221, EC 1.4.1.27). Catalysed by dihydrolipoyl dehydrogenase: lpdA; glycine cleavage system H protein: gcvH (PERMA_0108).
  D-Ribulose 1-phosphate <=> Glycerone phosphate. D-Ribulose 1-phosphate <=> Glycerone phosphate + Glycolaldehyde (R12696, EC 4.1.2.17). Catalysed by L-fuculose-phosphate aldolase: PERMA_0896.
  Demethylmenaquinol <=> Menaquinol. Demethylmenaquinol + S-Adenosyl-L-methionine <=> Menaquinol + S-Adenosyl-L-homocysteine (R09736, EC 2.1.1.163). Catalysed by demethylmenaquinone methyltransferase / 2-methoxy-6-polyprenyl-1,4-benzoquinol methylase: PERMA_1008, PERMA_1475.
  4-Hydroxybenzoate + all-trans-Polyprenyl diphosphate <=> 4-Hydroxy-3-polyprenylbenzoate. all-trans-Polyprenyl diphosphate + 4-Hydroxybenzoate <=> 4-Hydroxy-3-polyprenylbenzoate + Diphosphate (R05000, EC 2.5.1.39). Catalysed by 4-hydroxybenzoate polyprenyltransferase: PERMA_1467.
  4-Hydroxy-3-polyprenylbenzoate <=> 2-Polyprenylphenol. 2-Polyprenylphenol + CO2 <=> 4-Hydroxy-3-polyprenylbenzoate (R04985, EC 4.1.1.98). Catalysed by 4-hydroxy-3-polyprenylbenzoate decarboxylase: PERMA_0005; flavin prenyltransferase: PERMA_0863.
  2-Methoxy-6-all-trans-polyprenyl-1,4-benzoquinol <=> 5-Methoxy-2-methyl-3-(all-trans-polyprenyl)benzene-1,4-diol. S-Adenosyl-L-methionine + 2-Methoxy-6-all-trans-polyprenyl-1,4-benzoquinol <=> S-Adenosyl-L-homocysteine + 5-Methoxy-2-methyl-3-(all-trans-polyprenyl)benzene-1,4-diol (R09737, EC 2.1.1.201). Catalysed by demethylmenaquinone methyltransferase / 2-methoxy-6-polyprenyl-1,4-benzoquinol methylase: PERMA_1008, PERMA_1475.
  Cob(II)yrinate a,c diamide <=> Adenosyl cobyrinate a,c diamide. 2 ATP + 2 Cob(II)yrinate a,c diamide + [Reduced NADPH---hemoprotein reductase] <=> 2 Triphosphate + 2 Adenosyl cobyrinate a,c diamide + [Oxidized NADPH---hemoprotein reductase] (R12184, EC 2.5.1.17). Catalysed by cob(I)alamin adenosyltransferase: PERMA_0861.
  Coproporphyrin III <=> Fe-coproporphyrin III. Fe-coproporphyrin III + 2 H+ <=> Coproporphyrin III + Fe2+ (R11329, EC 4.99.1.9). Catalysed by protoporphyrin/coproporphyrin ferrochelatase: hemH.
  2,5-Diamino-6-(5-phospho-D-ribosylamino)pyrimidin-4(3H)-one <=> 2,5-Diamino-6-(5-phospho-D-ribitylamino)pyrimidin-4(3H)-one. 2,5-Diamino-6-(5-phospho-D-ribosylamino)pyrimidin-4(3H)-one + NADH + H+ <=> 2,5-Diamino-6-(5-phospho-D-ribitylamino)pyrimidin-4(3H)-one + NAD+ (R09375, EC 1.1.1.302). Catalysed by 2,5-diamino-6-(ribosylamino)-4(3H)-pyrimidinone 5'-phosphate reductase: PERMA_0153.
  L-Leucine <=> 4-Methyl-2-oxopentanoate. L-Leucine + 2-Oxoglutarate <=> 4-Methyl-2-oxopentanoate + L-Glutamate (R01090, EC 2.6.1.42). Catalysed by branched-chain amino acid aminotransferase: ilvE.
  Oxaloacetate <=> L-Aspartate. L-Aspartate + 2-Oxoglutarate <=> Oxaloacetate + L-Glutamate (R00355, EC 2.6.1.1). Catalysed by aspartate aminotransferase: PERMA_0163.
  Anthraniloyl-CoA <=> 2-Methylquinolin-4-ol. Anthraniloyl-CoA + 2 Malonyl-CoA <=> 2-Methylquinolin-4-ol + 3 CO2 + 3 CoA (R12049, EC 2.3.1.-). Catalysed by acyl carrier protein: acpP (PERMA_0508).
  Indoleglycerol phosphate <=> Indole. Indoleglycerol phosphate <=> Indole + D-Glyceraldehyde 3-phosphate (R02340, EC 4.2.1.20). Catalysed by tryptophan synthase alpha chain: trpA; tryptophan synthase beta chain: trpB; tryptophan synthase beta chain: PERMA_0647.
  2,3,4,5-Tetrahydrodipicolinate <=> LL-2,6-Diaminoheptanedioate. LL-2,6-Diaminoheptanedioate + 2-Oxoglutarate <=> 2,3,4,5-Tetrahydrodipicolinate + L-Glutamate + H2O (R07613, EC 2.6.1.83). Catalysed by LL-diaminopimelate aminotransferase: dapC (PERMA_0766).
  Acetate <=> Acetyl-CoA. ATP + Acetate + CoA <=> AMP + Diphosphate + Acetyl-CoA (R00235, EC 6.2.1.1). Catalysed by acetyl-CoA synthetase: acsA_1 (PERMA_0597), acsA_2 (PERMA_0836).
  D-Glucose 1-phosphate <=> UDP-glucose. UTP + D-Glucose 1-phosphate <=> Diphosphate + UDP-glucose (R00289, EC 2.7.7.9). Catalysed by UTP--glucose-1-phosphate uridylyltransferase: galU (PERMA_0522).
  CO2 <=> CO. CO + H2O + 2 Oxidized ferredoxin <=> CO2 + 2 Reduced ferredoxin + 2 H+ (R07157, EC 1.2.7.4). Catalysed by anaerobic carbon-monoxide dehydrogenase catalytic subunit: cooS (PERMA_0106).
  5,10-Methylenetetrahydrofolate <=> 5-Methyltetrahydrofolate. 5-Methyltetrahydrofolate + NAD+ <=> 5,10-Methylenetetrahydrofolate + NADH + H+ (R07168, EC 1.5.1.54). Catalysed by methylenetetrahydrofolate reductase (NADH): metF (PERMA_0068).
  O-Phospho-4-hydroxy-L-threonine <=> 2-Amino-3-oxo-4-phosphonooxybutyrate. O-Phospho-4-hydroxy-L-threonine + NAD+ <=> 2-Amino-3-oxo-4-phosphonooxybutyrate + NADH + H+ (R05681, EC 1.1.1.262). Catalysed by 4-hydroxythreonine-4-phosphate dehydrogenase: pdxA (PERMA_0123).
  2-Amino-3-oxo-4-phosphonooxybutyrate <=> 3-Amino-2-oxopropyl phosphate. 2-Amino-3-oxo-4-phosphonooxybutyrate <=> 3-Amino-2-oxopropyl phosphate + CO2 (R07406, EC 1.1.1.262). Catalysed by 4-hydroxythreonine-4-phosphate dehydrogenase: pdxA.
  3-Amino-2-oxopropyl phosphate <=> Pyridoxine phosphate. 3-Amino-2-oxopropyl phosphate + 1-Deoxy-D-xylulose 5-phosphate <=> Pyridoxine phosphate + Orthophosphate + 2 H2O (R05838, EC 2.6.99.2). Catalysed by pyridoxine 5-phosphate synthase: pdxJ (PERMA_0448).
  Thiamin monophosphate <=> Thiamine. Thiamin monophosphate + H2O <=> Thiamine + Orthophosphate (R02135, EC 3.1.3.100). Catalysed by ribosome biogenesis GTPase / thiamine phosphate phosphatase: rsgA (PERMA_0939).
  Pimelate <=> Pimeloyl-CoA. ATP + Pimelate + CoA <=> AMP + Diphosphate + Pimeloyl-CoA (R03209, EC 6.2.1.14). Catalysed by 6-carboxyhexanoate--CoA ligase: bioW (PERMA_1854).
  7,8-Dihydroneopterin 3'-triphosphate <=> 6-Pyruvoyltetrahydropterin. 7,8-Dihydroneopterin 3'-triphosphate <=> 6-Pyruvoyltetrahydropterin + Triphosphate (R04286, EC 4.2.3.12). Catalysed by 6-pyruvoyltetrahydropterin/6-carboxytetrahydropterin synthase: PERMA_0330, PERMA_1385.
  (2S)-3-Sulfolactaldehyde <=> (S)-3-Sulfolactate. (2S)-3-Sulfolactaldehyde + NADP+ + H2O <=> (S)-3-Sulfolactate + NADPH + H+ (R11678, EC 1.2.1.97). Catalysed by 3-sulfolactaldehyde dehydrogenase: PERMA_1584.
  Ammonia <=> L-Glutamine. ATP + L-Glutamate + Ammonia <=> ADP + Orthophosphate + L-Glutamine (R00253, EC 6.3.1.2). Catalysed by glutamine synthetase: glnA (PERMA_1586).
  (2R)-3-Sulfolactate <=> 3-Sulfopyruvate. (2R)-3-Sulfolactate + NAD+ <=> 3-Sulfopyruvate + NADH + H+ (R07136, EC 1.1.1.37). Catalysed by malate dehydrogenase: PERMA_1130.
  GTP <=> (8S)-3',8-Cyclo-7,8-dihydroguanosine 5'-triphosphate. GTP + S-Adenosyl-L-methionine + Reduced acceptor <=> (8S)-3',8-Cyclo-7,8-dihydroguanosine 5'-triphosphate + 5'-Deoxyadenosine + L-Methionine + Acceptor (R09394, EC 4.1.99.22). Catalysed by GTP 3',8-cyclase: moaA (PERMA_0781).
  Precursor Z <=> Molybdopterin. Precursor Z + 2 Thiocarboxy-[sulfur-carrier protein] <=> Molybdopterin + 2 Sulfur-carrier protein (R09395, EC 2.8.1.12). Catalysed by molybdopterin synthase catalytic subunit: moaE (PERMA_0161).
  8-Amino-7-(carboxyamino)nonanoate <=> Dethiobiotin. 8-Amino-7-(carboxyamino)nonanoate + ATP <=> Dethiobiotin + ADP + Orthophosphate (R12934, EC 6.3.3.3). Catalysed by dethiobiotin synthetase: bioD.
  dTDP-glucose <=> dTDP-4-oxo-6-deoxy-D-glucose. dTDP-glucose <=> dTDP-4-oxo-6-deoxy-D-glucose + H2O (R06513, EC 4.2.1.46). Catalysed by dTDP-glucose 4,6-dehydratase: PERMA_1747.
  L-Glutamate + L-Cysteine <=> gamma-L-Glutamyl-L-cysteine. ATP + L-Glutamate + L-Cysteine <=> ADP + Orthophosphate + gamma-L-Glutamyl-L-cysteine (R00894, EC 6.3.2.2). Catalysed by glutamate---cysteine ligase / carboxylate-amine ligase: PERMA_0104.
  1D-myo-Inositol 3-phosphate <=> myo-Inositol. 1D-myo-Inositol 3-phosphate + H2O <=> myo-Inositol + Orthophosphate (R01187, EC 3.1.3.25). Catalysed by myo-inositol-1(or 4)-monophosphatase: PERMA_0228.
  (S)-Malate <=> Pyruvate + CO2. (S)-Malate + NADP+ <=> Pyruvate + CO2 + NADPH + H+ (R00216, EC 1.1.1.40). Catalysed by malate dehydrogenase (oxaloacetate-decarboxylating)(NADP+): maeB (PERMA_1685).
  Dihydrolipoylprotein <=> Lipoylprotein. Dihydrolipoylprotein + NAD+ <=> Lipoylprotein + NADH + H+ (R03815, EC 1.8.1.4). Catalysed by dihydrolipoyl dehydrogenase: lpdA.
  1-Acyl-sn-glycerol 3-phosphate <=> Phosphatidate. Phosphatidate + CoA <=> 1-Acyl-sn-glycerol 3-phosphate + Acyl-CoA (R02241, EC 2.3.1.51). Catalysed by 1-acyl-sn-glycerol-3-phosphate acyltransferase: PERMA_0081.
  (S)-1-Pyrroline-5-carboxylate <=> L-Proline. L-Proline + NAD+ <=> (S)-1-Pyrroline-5-carboxylate + NADH + H+ (R01248, EC 1.5.1.2). Catalysed by pyrroline-5-carboxylate reductase: proC.
  Prephenate <=> Phenylpyruvate. Prephenate <=> Phenylpyruvate + H2O + CO2 (R01373, EC 4.2.1.51). Catalysed by chorismate mutase / prephenate dehydratase: pheA.
  Phenylpyruvate <=> L-Phenylalanine. L-Phenylalanine + 2-Oxoglutarate <=> Phenylpyruvate + L-Glutamate (R00694, EC 2.6.1.1, 2.6.1.9). Catalysed by aspartate aminotransferase: PERMA_0163; histidinol-phosphate aminotransferase: hisC_1, hisC_2.
  Phosphatidate <=> CDP-diacylglycerol. CTP + Phosphatidate <=> Diphosphate + CDP-diacylglycerol (R01799, EC 2.7.7.41). Catalysed by phosphatidate cytidylyltransferase: cdsA_1 (PERMA_0378).
  Siroheme <=> 12,18-Didecarboxysiroheme. Siroheme <=> 12,18-Didecarboxysiroheme + 2 CO2 (R12000, EC 4.1.1.111). Catalysed by siroheme decarboxylase: PERMA_0311.
  L-Arogenate <=> L-Phenylalanine. L-Arogenate <=> L-Phenylalanine + H2O + CO2 (R00691, EC 4.2.1.51). Catalysed by chorismate mutase / prephenate dehydratase: pheA.
  2,4-Diacetamido-2,4,6-trideoxy-D-mannopyranose <=> N,N'-Diacetyllegionaminate. 2,4-Diacetamido-2,4,6-trideoxy-D-mannopyranose + Phosphoenolpyruvate + H2O <=> N,N'-Diacetyllegionaminate + Orthophosphate (R10304, EC 2.5.1.101). Catalysed by N,N'-diacetyllegionaminate synthase: neuB (PERMA_1627).
  Hexadecanoic acid <=> Palmitoyl-CoA. ATP + Hexadecanoic acid + CoA <=> AMP + Palmitoyl-CoA + Diphosphate (R01280, EC 6.2.1.3). Catalysed by long-chain-fatty-acid---CoA ligase: PERMA_1167, PERMA_1924.
  Ubiquinone + NADH + H+ => Ubiquinol + NAD+. Ubiquinone + NADH + H+ + 4 H+ <=> Ubiquinol + NAD+ + 4 H+ (R11945, EC 7.1.1.2). Catalysed by NADH-quinone oxidoreductase subunit A: nuoA (PERMA_1411); NADH-quinone oxidoreductase subunit B: PERMA_1412; NADH-quinone oxidoreductase subunit E: PERMA_0960; NADH-quinone oxidoreductase subunit F: PERMA_0961; NADH-quinone oxidoreductase subunit G: PERMA_1641; NADH-quinone oxidoreductase subunit H: PERMA_1414; NADH-quinone oxidoreductase subunit I: PERMA_0143, PERMA_1415; NADH-quinone oxidoreductase subunit J: PERMA_1416; NADH-quinone oxidoreductase subunit K: PERMA_1417; NADH-quinone oxidoreductase subunit L: nuoL (PERMA_1418); NADH-quinone oxidoreductase subunit M: PERMA_1419; NADH-quinone oxidoreductase subunit N: nuoN (PERMA_1420); NADH-quinone oxidoreductase subunit C/D: PERMA_0144, PERMA_1413.
  D-Ribose 5-phosphate <=> 5-Phospho-alpha-D-ribose 1-diphosphate. ATP + D-Ribose 5-phosphate <=> AMP + 5-Phospho-alpha-D-ribose 1-diphosphate (R01049, EC 2.7.6.1). Catalysed by ribose-phosphate pyrophosphokinase: PERMA_1288.
  Thiosulfate <=> Sulfate. Thiosulfate + 5 H2O + 8 Ferricytochrome c <=> 2 Sulfate + 8 Ferrocytochrome c + 10 H+ (R10151). Catalysed by L-cysteine S-thiosulfotransferase: PERMA_1889; L-cysteine S-thiosulfotransferase: PERMA_1893; S-sulfosulfanyl-L-cysteine sulfohydrolase: PERMA_1888; sulfur-oxidizing protein SoxY: PERMA_1891; sulfur-oxidizing protein SoxZ: PERMA_1890.
  ADP + Orthophosphate <=> ATP + H2O. ATP + H2O <=> ADP + Orthophosphate (R00086, EC 3.6.1.15). Catalysed by nucleoside-triphosphatase: PERMA_0014.
  2-Oxoadipate <=> Glutaryl-CoA. 2-Oxoadipate + CoA + NAD+ <=> Glutaryl-CoA + CO2 + NADH + H+ (R01933, EC 1.2.1.-). Catalysed by dihydrolipoyl dehydrogenase: lpdA.
  Malonyl-[acyl-carrier protein] + Hexadecanoyl-[acp] <=> 3-Oxostearoyl-[acp]. Hexadecanoyl-[acp] + Malonyl-[acyl-carrier protein] <=> 3-Oxostearoyl-[acp] + Acyl-carrier protein + CO2 (R07762, EC 2.3.1.179). Catalysed by 3-oxoacyl-[acyl-carrier-protein] synthase II: fabF.
  3-Oxostearoyl-[acp] <=> (3R)-3-Hydroxyoctadecanoyl-[acyl-carrier protein]. 3-Oxostearoyl-[acp] + NADPH + H+ <=> (3R)-3-Hydroxyoctadecanoyl-[acyl-carrier protein] + NADP+ (R07763, EC 1.1.1.100). Catalysed by 3-oxoacyl-[acyl-carrier protein] reductase: fabG, PERMA_1399.
  (3R)-3-Hydroxyoctadecanoyl-[acyl-carrier protein] <=> (2E)-Octadecenoyl-[acp]. (3R)-3-Hydroxyoctadecanoyl-[acyl-carrier protein] <=> (2E)-Octadecenoyl-[acp] + H2O (R07764, EC 2.3.1.-, 4.2.1.-). Catalysed by 3-hydroxyacyl-[acyl-carrier-protein] dehydratase: fabZ.
  (2E)-Octadecenoyl-[acp] <=> Octadecanoyl-[acyl-carrier protein]. (2E)-Octadecenoyl-[acp] + NADH + H+ <=> Octadecanoyl-[acyl-carrier protein] + NAD+ (R07765, EC 1.3.1.9). Catalysed by enoyl-[acyl-carrier protein] reductase I: PERMA_1874.
  CoA <=> Acyl-carrier protein. CoA + Apo-[acyl-carrier protein] <=> Adenosine 3',5'-bisphosphate + Acyl-carrier protein (R01625, EC 2.7.8.7). Catalysed by holo-[acyl-carrier protein] synthase: acpS (PERMA_1403).
  Pantetheine 4'-phosphate <=> Dephospho-CoA. Dephospho-CoA + H2O <=> Pantetheine 4'-phosphate + AMP (R03036, EC 3.6.1.9). Catalysed by nucleoside triphosphate diphosphatase: PERMA_1365.
  L-Glutamate <=> L-Glutamine. L-Glutamine + H2O <=> L-Glutamate + Ammonia (R00256, EC 3.5.1.2, 6.3.5.5). Catalysed by carbamoyl-phosphate synthase large subunit: PERMA_0858, PERMA_0883, PERMA_1121; carbamoyl-phosphate synthase small subunit: carA; phosphoribosylformylglycinamidine synthase subunit PurQ / glutaminase: purQ.
  L-Glutamate <=> D-Glutamate (R00260, EC 5.1.1.3). Catalysed by glutamate racemase: murI (PERMA_0995).
  2-Oxoglutarate <=> L-Glutamate. 2 L-Glutamate + NADP+ <=> L-Glutamine + 2-Oxoglutarate + NADPH + H+ (R00114, EC 1.4.1.13). Catalysed by glutamate synthase (NADPH) small chain: gltA.
  (4R)-4-Hydroxy-2-oxoglutarate <=> L-erythro-4-Hydroxyglutamate. L-erythro-4-Hydroxyglutamate + 2-Oxoglutarate <=> (4R)-4-Hydroxy-2-oxoglutarate + L-Glutamate (R05052, EC 2.6.1.1). Catalysed by aspartate aminotransferase: PERMA_0163.
  Glyoxylate <=> Glycolate. Glycolate + Acceptor <=> Glyoxylate + Reduced acceptor (R00476, EC 1.1.99.14). Catalysed by glycolate dehydrogenase FAD-linked subunit: PERMA_1763; glycolate dehydrogenase iron-sulfur subunit: PERMA_0921.
  Ammonia <=> Hydroxylamine. Ammonia + NAD+ + H2O <=> Hydroxylamine + NADH + H+ (R00143, EC 1.7.99.1). Catalysed by nitrite reductase (NO-forming) / hydroxylamine reductase: PERMA_0306.
  Acetate <=> Acetyl adenylate. ATP + Acetate <=> Diphosphate + Acetyl adenylate (R00316, EC 6.2.1.1). Catalysed by acetyl-CoA synthetase: acsA_1, acsA_2.
  Acetyl adenylate <=> Acetyl-CoA. Acetyl adenylate + CoA <=> AMP + Acetyl-CoA (R00236, EC 6.2.1.1). Catalysed by acetyl-CoA synthetase: acsA_1, acsA_2.
  Acetyl phosphate <=> Acetate. Acetyl phosphate + H2O <=> Acetate + Orthophosphate (R00317, EC 3.6.1.7). Catalysed by acylphosphatase: PERMA_1850.
  Pyruvate <=> (R)-Lactate. (R)-Lactate + NAD+ <=> Pyruvate + NADH + H+ (R00704, EC 1.1.1.28). Catalysed by D-lactate dehydrogenase: PERMA_0506.
  L-Cysteate <=> 3-Sulfopyruvate. L-Cysteate + 2-Oxoglutarate <=> 3-Sulfopyruvate + L-Glutamate (R02433, EC 2.6.1.1). Catalysed by aspartate aminotransferase: PERMA_0163.
  D-Alanine <=> D-Alanyl-D-alanine. ATP + 2 D-Alanine <=> ADP + Orthophosphate + D-Alanyl-D-alanine (R01150, EC 6.3.2.4). Catalysed by D-alanine-D-alanine ligase: PERMA_1252.
  Pyruvate <=> Mercaptopyruvate. Mercaptopyruvate + Thioredoxin <=> Hydrogen sulfide + Pyruvate + Thioredoxin disulfide (R03105, EC 2.8.1.2). Catalysed by thiosulfate/3-mercaptopyruvate sulfurtransferase: PERMA_0653.
  3-Sulfinylpyruvate <=> 3-Sulfino-L-alanine. 3-Sulfino-L-alanine + 2-Oxoglutarate <=> 3-Sulfinylpyruvate + L-Glutamate (R02619, EC 2.6.1.1). Catalysed by aspartate aminotransferase: PERMA_0163.
  L-Cysteine + [Enzyme]-cysteine <=> [Enzyme]-S-sulfanylcysteine. [Enzyme]-cysteine + L-Cysteine <=> [Enzyme]-S-sulfanylcysteine + L-Alanine (R07460, EC 2.8.1.7). Catalysed by cysteine desulfurase: PERMA_0218, iscS (PERMA_1065).
  Mercaptopyruvate <=> L-Cysteine. L-Cysteine + 2-Oxoglutarate <=> Mercaptopyruvate + Glutamate (R00896, EC 2.6.1.1). Catalysed by aspartate aminotransferase: PERMA_0163.
  Phosphoenolpyruvate <=> Pyruvate. Nucleoside triphosphate + Pyruvate <=> NDP + Phosphoenolpyruvate (R02320, EC 2.7.1.40). Catalysed by pyruvate kinase: pyk.
  Oxaloacetate <=> L-Aspartate. L-Aspartate + H2O + Oxygen <=> Oxaloacetate + Ammonia + Hydrogen peroxide (R00357, EC 1.4.3.16). Catalysed by L-aspartate oxidase: nadB.
  2-Oxoglutarate <=> Succinyl-CoA. 2-Oxoglutarate + CoA + NAD+ <=> Succinyl-CoA + CO2 + NADH + H+ (R08549, EC 1.2.1.105). Catalysed by dihydrolipoyl dehydrogenase: lpdA.
  D-Glutamate <=> D-Glutamine. D-Glutamine + H2O <=> D-Glutamate + Ammonia (R01579, EC 3.5.1.2). Catalysed by phosphoribosylformylglycinamidine synthase subunit PurQ / glutaminase: purQ.
  5'-Methylthioadenosine <=> 5'-S-Methyl-5'-thioinosine. 5'-Methylthioadenosine + H2O <=> 5'-S-Methyl-5'-thioinosine + Ammonia (R09660, EC 3.5.4.31). Catalysed by 5-methylthioadenosine/S-adenosylhomocysteine deaminase: PERMA_1735.
  5'-S-Methyl-5'-thioinosine <=> S-Methyl-5-thio-D-ribose 1-phosphate. 5'-S-Methyl-5'-thioinosine + Orthophosphate <=> Hypoxanthine + S-Methyl-5-thio-D-ribose 1-phosphate (R09668, EC 2.4.2.44). Catalysed by 5'-methylthioinosine phosphorylase: mtnP (PERMA_0933).
  (S)-3-Hydroxyisobutyrate <=> (S)-Methylmalonate semialdehyde. (S)-3-Hydroxyisobutyrate + NAD+ <=> (S)-Methylmalonate semialdehyde + NADH + H+ (R05066, EC 1.1.1.31). Catalysed by 3-hydroxyisobutyrate dehydrogenase: PERMA_1078.
  L-Phenylalanine <=> 2-Phenylacetamide. L-Phenylalanine + Oxygen <=> 2-Phenylacetamide + CO2 (R00698, EC 1.11.1.21). Catalysed by catalase-peroxidase: katG (PERMA_0962).
  4-Coumaryl alcohol <=> p-Hydroxyphenyl lignin (R04007, EC 1.11.1.21). Catalysed by catalase-peroxidase: katG.
  Coniferyl alcohol <=> Guaiacyl lignin (R02596, EC 1.11.1.21). Catalysed by catalase-peroxidase: katG.
  Sinapyl alcohol <=> Syringyl lignin (R03919, EC 1.11.1.21). Catalysed by catalase-peroxidase: katG.
  Itaconate <=> Itaconyl-CoA. ATP + Itaconate + CoA <=> ADP + Orthophosphate + Itaconyl-CoA (R02404, EC 6.2.1.5). Catalysed by succinyl-CoA synthetase alpha subunit: sucD; succinyl-CoA synthetase beta subunit: PERMA_1133.
  6-Deoxy-5-ketofructose 1-phosphate <=> 2-Amino-3,7-dideoxy-D-threo-hept-6-ulosonic acid. L-Aspartate 4-semialdehyde + 6-Deoxy-5-ketofructose 1-phosphate <=> 2-Amino-3,7-dideoxy-D-threo-hept-6-ulosonic acid + Hydroxypyruvaldehyde phosphate (R08568, EC 2.2.1.10). Catalysed by fructose-bisphosphate aldolase / 2-amino-3,7-dideoxy-D-threo-hept-6-ulosonate synthase: PERMA_1749.
  2-Amino-3,7-dideoxy-D-threo-hept-6-ulosonic acid <=> 3-Dehydroquinate. 2-Amino-3,7-dideoxy-D-threo-hept-6-ulosonic acid + H2O + NAD+ <=> 3-Dehydroquinate + Ammonia + NADH + H+ (R08569, EC 1.4.1.24). Catalysed by 3-dehydroquinate synthase II: PERMA_1476.
  GTP <=> GMP. GTP + H2O <=> GMP + Diphosphate (R00426, EC 3.6.1.9). Catalysed by nucleoside triphosphate diphosphatase: PERMA_1365.
  GTP <=> Guanosine 3'-diphosphate 5'-triphosphate. ATP + GTP <=> AMP + Guanosine 3'-diphosphate 5'-triphosphate (R00429, EC 2.7.6.5). Catalysed by GTP diphosphokinase / guanosine-3',5'-bis(diphosphate) 3'-diphosphatase: PERMA_0614.
  Guanosine 3'-diphosphate 5'-triphosphate <=> Guanosine 3',5'-bis(diphosphate). Guanosine 3'-diphosphate 5'-triphosphate + H2O <=> Guanosine 3',5'-bis(diphosphate) + Orthophosphate (R03409, EC 3.6.1.11, 3.6.1.40). Catalysed by exopolyphosphatase / guanosine-5'-triphosphate,3'-diphosphate pyrophosphatase: PERMA_0219.
  Guanosine 3',5'-bis(diphosphate) <=> GDP. Guanosine 3',5'-bis(diphosphate) + H2O <=> GDP + Diphosphate (R00336, EC 3.1.7.2). Catalysed by GTP diphosphokinase / guanosine-3',5'-bis(diphosphate) 3'-diphosphatase: PERMA_0614.
  GDP <=> GTP. GTP + Pyruvate <=> GDP + Phosphoenolpyruvate (R00430, EC 2.7.1.40). Catalysed by pyruvate kinase: pyk.
  GTP <=> 3',5'-Cyclic GMP. GTP <=> 3',5'-Cyclic GMP + Diphosphate (R00434, EC 4.6.1.1). Catalysed by adenylate cyclase: PERMA_0988.
  Guanine <=> GMP. GMP + Diphosphate <=> Guanine + 5-Phospho-alpha-D-ribose 1-diphosphate (R01229, EC 2.4.2.8). Catalysed by hypoxanthine phosphoribosyltransferase: hpt (PERMA_1567).
  Xanthine <=> Xanthosine 5'-phosphate. Xanthosine 5'-phosphate + Diphosphate <=> Xanthine + 5-Phospho-alpha-D-ribose 1-diphosphate (R02142, EC 2.4.2.8). Catalysed by hypoxanthine phosphoribosyltransferase: hpt.
  Xanthosine 5'-phosphate <=> Xanthosine. Xanthosine 5'-phosphate + H2O <=> Xanthosine + Orthophosphate (R02719, EC 3.1.3.5). Catalysed by 5'/3'-nucleotidase: surE.
  dGTP <=> dGMP. dGTP + H2O <=> dGMP + Diphosphate (R01855, EC 3.6.1.-). Catalysed by XTP/dITP diphosphohydrolase: rdgB (PERMA_0076).
  dGTP <=> Deoxyguanosine. dGTP + H2O <=> Deoxyguanosine + Triphosphate (R01856, EC 3.1.5.1). Catalysed by dGTPase: PERMA_0437.
  Deoxyguanosine <=> dGMP. dGMP + H2O <=> Deoxyguanosine + Orthophosphate (R01968, EC 3.1.3.5). Catalysed by 5'/3'-nucleotidase: surE.
  GTP <=> dGTP. GTP + Formate <=> dGTP + CO2 + H2O (R11633, EC 1.1.98.6). Catalysed by ribonucleoside-triphosphate reductase (formate): nrdD (PERMA_0297).
  Folinic acid <=> 5,10-Methenyltetrahydrofolate. ATP + Folinic acid + H+ <=> ADP + Orthophosphate + 5,10-Methenyltetrahydrofolate (R02301, EC 6.3.3.2). Catalysed by 5-formyltetrahydrofolate cyclo-ligase: PERMA_0070.
  Tetrahydrofolate <=> 10-Formyltetrahydrofolate. L-Methionyl-tRNA + 10-Formyltetrahydrofolate <=> Tetrahydrofolate + N-Formylmethionyl-tRNA (R03940, EC 2.1.2.9). Catalysed by methionyl-tRNA formyltransferase: fmt (PERMA_0584).
  Tetrahydrofolate <=> 5,10-Methenyltetrahydrofolate. 5'-Phosphoribosylglycinamide + 5,10-Methenyltetrahydrofolate + H2O <=> 5'-Phosphoribosyl-N-formylglycinamide + Tetrahydrofolate (R04326, EC 2.1.2.2). Catalysed by phosphoribosylglycinamide formyltransferase 1: purN.
  Thiosulfate <=> Sulfite. Thiosulfate + Cyanide ion <=> Sulfite + Thiocyanate (R01931, EC 2.8.1.1). Catalysed by thiosulfate/3-mercaptopyruvate sulfurtransferase: PERMA_0653.
  Adenylyl sulfate <=> P1,P4-Bis(5'-adenosyl)tetraphosphate. Adenylyl sulfate + ATP <=> Sulfate + P1,P4-Bis(5'-adenosyl)tetraphosphate (R01618, EC 2.7.7.53). Catalysed by ATP adenylyltransferase: PERMA_1752.
  Adenosine <=> Adenine. Adenosine + Orthophosphate <=> Adenine + alpha-D-Ribose 1-phosphate (R01561, EC 2.4.2.1). Catalysed by purine-nucleoside/S-methyl-5'-thioadenosine phosphorylase / adenosine deaminase: PERMA_1847.
  P1,P4-Bis(5'-adenosyl)tetraphosphate <=> ADP. ADP + ATP <=> Orthophosphate + P1,P4-Bis(5'-adenosyl)tetraphosphate (R00126, EC 2.7.7.53). Catalysed by ATP adenylyltransferase: PERMA_1752.
  ATP <=> AMP. ATP + H2O <=> AMP + Diphosphate (R00087, EC 3.6.1.9). Catalysed by nucleoside triphosphate diphosphatase: PERMA_1365.
  ATP <=> 3',5'-Cyclic AMP. ATP <=> 3',5'-Cyclic AMP + Diphosphate (R00089, EC 4.6.1.1). Catalysed by adenylate cyclase: PERMA_0988.
  dATP <=> dADP. dATP + Pyruvate <=> dADP + Phosphoenolpyruvate (R01138, EC 2.7.1.40). Catalysed by pyruvate kinase: pyk.
  dADP <=> dAMP. ATP + dAMP <=> ADP + dADP (R01547, EC 2.7.4.3). Catalysed by adenylate kinase: PERMA_1217.
  dAMP <=> Deoxyadenosine. dAMP + H2O <=> Deoxyadenosine + Orthophosphate (R02088, EC 3.1.3.5). Catalysed by 5'/3'-nucleotidase: surE.
  ATP <=> dATP. ATP + Formate <=> dATP + CO2 + H2O (R11634, EC 1.1.98.6). Catalysed by ribonucleoside-triphosphate reductase (formate): nrdD.
  Sulfite <=> Hydrogen sulfide. Sulfite + 3 NADH + 3 H+ <=> Hydrogen sulfide + 3 NAD+ + 3 H2O (R10146). Catalysed by anaerobic sulfite reductase subunit B: PERMA_0693.
  Cob(I)yrinate a,c diamide <=> Adenosyl cobyrinate a,c diamide. Cob(I)yrinate a,c diamide + ATP <=> Adenosyl cobyrinate a,c diamide + Triphosphate (R05220, EC 2.5.1.17). Catalysed by cob(I)alamin adenosyltransferase: PERMA_0861.
  IMP <=> Hypoxanthine. IMP + Diphosphate <=> Hypoxanthine + 5-Phospho-alpha-D-ribose 1-diphosphate (R01132, EC 2.4.2.8). Catalysed by hypoxanthine phosphoribosyltransferase: hpt.
  Dimethylallyl diphosphate <=> tRNA containing 6-isopentenyladenosine. Dimethylallyl diphosphate + tRNA adenine <=> Diphosphate + tRNA containing 6-isopentenyladenosine (R01122, EC 2.5.1.75). Catalysed by tRNA dimethylallyltransferase: miaA (PERMA_0538).
